One subsystem of Roseibacterium-elongatum (paromita98/RECONSTRUCTION-OF-GENOME-SCALE-METABOLIC-MODEL), a genome-scale metabolic model of Roseicyclus elongatus: 18 reactions and 3 genes.

1. 4-Hydroxybenzaldehyde:NADP+ oxidoreductase, EC 1.2.1.7
   H2O + NADP + p-Hydroxybenzaldehyde <-> 2 H+ + NADPH + 4-Hydroxybenzoate  (cytosol)

2. Aromatic alcohol:NAD+ oxidoreductase, EC 1.1.1.90
   NAD + Phenylcarbinol <-> H+ + NADH + Benzaldehyde  (cytosol)

3. benzaldehyde:NADP+ oxidoreductase, EC 1.2.1.7
   H2O + NADP + Benzaldehyde <-> 2 H+ + NADPH + Benzoate  (cytosol)

4. cyclohexanol:NAD+ oxidoreductase, EC 1.1.1.90
   H+ + NADH + Cyclohexanone <-> NAD + Hexalin  (cytosol)

5. Phenylethylalcohol:NAD+ oxidoreductase, EC 1.1.1.1
   NAD + 2-phenylethanol <-> H+ + NADH + alpha-Tolualdehyde  (cytosol)

6. 4-Hydroxyphenylethanol:NAD+ oxidoreductase, EC 1.1.1.1
   NAD + Tyrosol <-> H+ + NADH + 4-Hydroxyphenylacetaldehyde  (cytosol)

7. p-Cumic alcohol:NAD+ oxidoreductase, EC 1.1.1.90
   NAD + p-Cumic alcohol <-> H+ + NADH + Cuminaldehyde  (cytosol)

8. 4-Methylbenzyl alcohol:NAD+ oxidoreductase, EC 1.1.1.90
   NAD + 4-Tolylcarbinol <-> H+ + NADH + p-Tolualdehyde  (cytosol)

9. p-Methylbenzaldehyde:NADP+ oxidoreductase, EC 1.2.1.28
   H2O + NADP + p-Tolualdehyde <-> 2 H+ + NADPH + Toluate  (cytosol)
   Genes: NZ_CP004372_1_1262286_1260907 or NZ_CP004372_1_2198510_2197071 or NZ_CP004372_1_3537400_3535985

10. Benzaldehyde dehydrogenase, EC 1.2.1.7
   H2O + NAD + p-Tolualdehyde <-> 2 H+ + NADH + Toluate  (cytosol)

11. Benzyl alcohol dehydrogenase, EC 1.1.1.90
   NAD + 3-methylbenzylalcohol <-> H+ + NADH + m-Tolualdehyde  (cytosol)

12. rxn03935, EC 1.2.1.28
   H2O + NADP + m-Tolualdehyde <-> 2 H+ + NADPH + m-toluate  (cytosol)
   Genes: NZ_CP004372_1_1262286_1260907 or NZ_CP004372_1_2198510_2197071 or NZ_CP004372_1_3537400_3535985

13. Benzaldehyde dehydrogenase, EC 1.2.1.7
   H2O + NAD + m-Tolualdehyde <-> 2 H+ + NADH + m-toluate  (cytosol)

14. rxn03650, EC 1.1.1.90
   NAD + 2-Methylbenzyl alcohol <-> H+ + NADH + o-Tolualdehyde  (cytosol)

15. rxn03934, EC 1.2.1.28
   H2O + NADP + o-Tolualdehyde <-> 2 H+ + NADPH + o-Toluate  (cytosol)
   Genes: NZ_CP004372_1_1262286_1260907 or NZ_CP004372_1_2198510_2197071 or NZ_CP004372_1_3537400_3535985

16. 3-hydroxybenzaldehyde:NADP+ oxidoreductase, EC 1.2.1.7
   H2O + NADP + 3-Hydroxybenzaldehyde <-> 2 H+ + NADPH + 3-Hydroxybenzoate  (cytosol)

17. 3-hydroxybenzoate,NADPH:oxygen oxidoreductase (4-hydroxylating), EC 1.14.13.23
   H+ + O2 + NADPH + 3-Hydroxybenzoate -> H2O + NADP + Protocatechuate  (cytosol)

18. 3-hydroxybenzoate,NADH:oxygen oxidoreductase (6-hydroxylating), EC 1.14.13.24
   H+ + O2 + NADH + 3-Hydroxybenzoate -> H2O + NAD + Gentisate  (cytosol)

Subsystem: m-cresol degradation